KBase model GCF_000214665.1, a genome-scale metabolic model of Methylomonas methanica MC09: subsystems with one or two reactions
The model file names no subsystems; reactions are grouped by the subsystem or pathway that their identifiers have in BiGG, VMH, KEGG or MetaCyc, so a group may be only a fragment of its pathway.

Cysteine Metabolism
1. Sulfate adenyltransferase
   H2O + ATP + GTP + Sulfate ⇌ Phosphate + PPi + GDP + H+ + APS  (cytosol)
   Genes: METME_RS02585 and METME_RS02580
2. O3-acetyl-L-serine:thiosulfate 2-amino-2-carboxyethyltransferase (reducing, L-cysteine-forming), EC 2.5.1.47, 2.5.1.49
   H2S2O3 + O-Acetyl-L-serine + trdrd → Acetate + H+ + Sulfite + L-Cysteine + trdox  (cytosol)
   Genes: METME_RS14025

superpathway of (Kdo)2-lipid A biosynthesis
1. D-arabinose-5-phosphate aldose-ketose-isomerase, EC 5.3.1.13
   D-Arabinose5-phosphate ⇌ D-Ribulose5-phosphate  (cytosol)
   Genes: METME_RS03510

(aminomethyl)phosphonate degradation
1. diphosphate phosphohydrolase, EC 3.6.1.1
   H2O + PPi → 2 Phosphate + H+  (cytosol)
   Genes: METME_RS10265 and METME_RS10475

Lipid A-core biosynthesis (E. coli K-12)
1. heptosyltransferase I (LPS core synthesis), EC 2.4.-.-
   3 H+ + kdo2-lipid a + ADP-L-glycero-D-manno-heptose ⇌ ADP + heptosyl-kdo2-lipidA  (cytosol)
   Genes: METME_RS12930
2. heptosyltransferase II (LPS core synthesis), EC 2.-.-.-
   ADP-L-glycero-D-manno-heptose + heptosyl-kdo2-lipidA ⇌ ADP + heptosyl-heptosyl-kdo2-lipidA  (cytosol)
   Genes: METME_RS12935

Taurine and hypotaurine metabolism
1. ATP:acetate phosphotransferase, EC 2.7.2.1, 2.7.2.15
   ATP + Acetate ⇌ ADP + Acetylphosphate  (cytosol)
   Genes: METME_RS13930
2. acetyl-CoA:phosphate acetyltransferase, EC 2.3.1.8
   Phosphate + Acetyl-CoA ⇌ CoA + Acetylphosphate  (cytosol)
   Genes: METME_RS13920

Transport, Vacuolar
1. H2Ot5
   H2O [cytosol] → H2O [extracellular space]
2. GLUt2
   L-Glutamate [extracellular space] + H+ [extracellular space] ⇌ L-Glutamate [cytosol] + H+ [cytosol]
   Genes: METME_RS10525

Inositol phosphate metabolism
1. 1D-myo-Inositol 1-phosphate phosphohydrolase, EC 3.1.3.25
   H2O + Inositol 1-phosphate → Phosphate + L-Inositol  (cytosol)
   Genes: METME_RS05545 and METME_RS19680 and METME_RS14775
2. 1D-myo-Inositol 4-phosphate phosphohydrolase, EC 3.1.3.25
   H2O + Inositol 4-phosphate → Phosphate + L-Inositol  (cytosol)
   Genes: METME_RS19680 and METME_RS05545 and METME_RS14775

Purine and Pyrimidine Biosynthesis
1. dihydroorotic acid (menaquinone-8), EC 1.3.3.1
   S-Dihydroorotate + Menaquinone 8 → Orotate + Menaquinol 8  (cytosol)
   Genes: METME_RS03680

Fatty Acid Degradation
1. Acetyl-CoA:acetyl-CoA C-acetyltransferase, EC 2.3.1.9
   2 Acetyl-CoA ⇌ CoA + Acetoacetyl-CoA  (cytosol)
   Genes: METME_RS13140 or METME_RS13140

superpathway of phospholipid biosynthesis I (bacteria)
1. acyl-CoA:sn-glycerol-3-phosphate 1-O-acyltransferase, EC 2.3.1.15
   Glycerol-3-phosphate + strcoa → CoA + 1-octadecanoyl-sn-glycerol 3-phosphate  (cytosol)
   Genes: METME_RS03755 and METME_RS05480

Peptidoglycan Metabolism
1. Undecaprenyl-diphospho-N-acetylmuramoyl-(N-acetylglucosamine)-, EC 6.3.1.2
   ATP + NH3 + Undecaprenyl-diphospho-N-acetylmuramoyl-(N-acetylglucosamine)-L-alanyl-D-glutamyl-L-lysyl-D-alanyl-D-alanine → ADP + Phosphate + H+ + Undecaprenyl-diphospho-N-acetylmuramoyl-(N-acetylglucosamine)-L-alanyl-D-glutaminyl-L-lysyl-D-alanyl-D-alanine  (cytosol)
   Genes: METME_RS14745

Pentose and glucuronate interconversions
1. UTP:alpha-D-glucose-1-phosphate uridylyltransferase, EC 2.7.7.9
   UTP + Glucose-1-phosphate ⇌ PPi + UDP-glucose  (cytosol)
   Genes: METME_RS03150

Naphthalene degradation
1. rxn04712, EC 4.1.99.-
   Fumarate + 2-Methylnaphthalene → Naphthyl-2-methyl-succinic acid  (cytosol)
   Genes: METME_RS01935

superoxide radicals degradation
1. Superoxide:superoxide oxidoreductase, EC 1.15.1.1
   2 H+ + 2 O2- → O2 + H2O2  (cytosol)
   Genes: METME_RS01170

superpathway of chorismate metabolism
1. GTP 7,8-8,9-dihydrolase, EC 3.5.4.16
   H2O + GTP → Formate + H+ + 7,8-Dihydroneopterin 3'-triphosphate  (cytosol)
   Genes: METME_RS05435
2. 1,4-dihydroxy-2-naphthoate octaprenyltransferase, EC 2.5.1.74
   1-4-Dihydroxy-2-naphthoate + Farnesylfarnesylgeraniol → CO2 + PPi + 2-Demethylmenaquinol 8  (cytosol)

Galactose metabolism
1. UDPglucose 4-epimerase, EC 5.1.3.2
   UDP-glucose ⇌ UDP-galactose  (cytosol)
   Genes: METME_RS12345 and METME_RS06380 and METME_RS18290

Citric Acid Cycle
1. fumarate reductase, EC 1.3.99.1
   Fumarate + Menaquinol 8 ⇌ Succinate + Menaquinone 8  (cytosol)
   Genes: METME_RS10750 or (METME_RS10740 and METME_RS10745) or (METME_RS10750 and METME_RS10755)
2. fumarate reductase, EC 1.3.99.1
   Fumarate + 2-Demethylmenaquinol 8 ⇌ Succinate + 2-Demethylmenaquinone 8  (cytosol)
   Genes: METME_RS10750 or (METME_RS10740 and METME_RS10745) or (METME_RS10750 and METME_RS10755)

Oxidoreduction of electron transfer metabolites
1. NADH dehydrogenase (ubiquinone-8 & 3.5 protons), EC 1.6.5.3
   NADH [cytosol] + 4.5 H+ [cytosol] + Ubiquinone-8 [cytosol] ⇌ NAD [cytosol] + 3.5 H+ [extracellular space] + Ubiquinol-8 [cytosol]
   Genes: METME_RS02600 and METME_RS02605 and METME_RS19270 and METME_RS02610 and METME_RS02620

rubber biosynthesis
1. Farnesyl diphosphate:Isopentenyl diphosphate farnesyl cistransferase, EC 2.5.1.-
   Isopentenyldiphosphate + Farnesyldiphosphate → PPi + H+ + trans,trans,cis-Geranylgeranyl diphosphate  (cytosol)
   Genes: METME_RS08230

glycerol degradation V
1. Phosphoenolpyruvate:glycerone phosphotransferase, EC 2.7.1.121
   Phosphoenolpyruvate + Glycerone ⇌ Pyruvate + Glycerone-phosphate  (cytosol)
   Genes: METME_RS13115 or METME_RS13120

D-Glutamine and D-glutamate metabolism
1. UDP-N-acetylmuramate:L-alanine ligase (ADP-forming), EC 6.3.2.8
   ATP + L-Alanine + UDP-MurNAc → ADP + Phosphate + H+ + UDP-N-acetylmuramoyl-L-alanine  (cytosol)
   Genes: METME_RS01245
2. UDP-N-acetylmuramoyl-L-alanine:D-glutamate ligase(ADP-forming), EC 6.3.2.9
   ATP + D-Glutamate + UDP-N-acetylmuramoyl-L-alanine → ADP + Phosphate + H+ + UDP-N-acetylmuramoyl-L-alanyl-D-glutamate  (cytosol)
   Genes: METME_RS01260

heterolactic fermentation
1. rxn11040, EC 1.1.1.343, 1.1.1.44
   NAD + 6-Phospho-D-gluconate ⇌ NADH + CO2 + D-Ribulose5-phosphate  (cytosol)
   Genes: METME_RS14665 and METME_RS03255

ATP biosynthesis
1. F(1)-ATPase, EC 3.6.3.14, 7.1.2.2
   ADP [cytosol] + Phosphate [cytosol] + 4 H+ [extracellular space] ⇌ H2O [cytosol] + ATP [cytosol] + 3 H+ [cytosol]
   Genes: METME_RS22575 and METME_RS22570 and METME_RS04275 and METME_RS04235 and METME_RS22580 and METME_RS22585 and METME_RS04240 and METME_RS22565

adenosylcobalamin biosynthesis II (aerobic)
1. S-adenosyl-L-methionine:uroporphyrinogen-III C-methyltransferase, EC 2.1.1.107
   S-Adenosyl-L-methionine + UroporphyrinogenIII ⇌ S-Adenosyl-homocysteine + H+ + Precorrin 1  (cytosol)
   Genes: METME_RS18645
2. S-adenosyl-L-methionine:precorrin-1 C-methyltransferase, EC 2.1.1.107
   S-Adenosyl-L-methionine + Precorrin 1 ⇌ S-Adenosyl-homocysteine + Precorrin 2  (cytosol)
   Genes: METME_RS18645

Butanoate metabolism
1. Acetoacetate:CoA ligase (AMP-forming), EC 6.2.1.16
   ATP + CoA + Acetoacetate → PPi + AMP + H+ + Acetoacetyl-CoA  (cytosol)
   Genes: METME_RS17655 and METME_RS17645 and METME_RS06140 and METME_RS10365 and METME_RS01675 and METME_RS17660 and METME_RS17665

aerobic respiration I (cytochrome c)
1. dihydronicotinamide adenine dinucleotide-coenzyme Q reductase, EC 1.6.5.2, 1.6.5.3, 1.6.5.9
   NADH + H+ + Ubiquinone-8 → NAD + Ubiquinol-8  (cytosol)
   Genes: METME_RS12175 and METME_RS01785
2. fumarate reductase complex (i.e. FRD, involved in anaerobic respiration, repressed in aerobic respiration), EC 1.3.5.1, 1.3.99.1
   Succinate + Ubiquinone-8 ⇌ Fumarate + Ubiquinol-8  (cytosol)
   Genes: METME_RS10750 or (METME_RS10740 and METME_RS10745) or (METME_RS10750 and METME_RS10755)

enterobacterial common antigen biosynthesis
1. UDP-N-acetyl-D-glucosamine:undecaprenyl-phosphate N-acetyl-D-glucosamine phosphotransferase, EC 2.7.8.33
   UDP-N-acetylglucosamine + Undecaprenylphosphate ⇌ UMP + Undecaprenyl diphospho N-acetyl-glucosamine  (cytosol)
   Genes: METME_RS06025

Transport, extracellular
1. phosphate transport in/out via three Na+ symporter, EC 2.A.58.-.-
   Phosphate [extracellular space] + 3 Na+ [extracellular space] ⇌ Phosphate [cytosol] + 3 Na+ [cytosol]
   Genes: METME_RS07990
2. calcium transport in/out via proton antiporter, EC 2.A.19.-.-
   Ca2+ [extracellular space] + H+ [cytosol] → Ca2+ [cytosol] + H+ [extracellular space]

pyruvate to cytochrome bo oxidase electron transfer
1. pyruvic (cytochrome b1) dehydrogenase, EC 1.2.2.2, 1.2.5.1
   H2O + Pyruvate + Ubiquinone-8 → CO2 + Acetate + Ubiquinol-8  (cytosol)
   Genes: METME_RS09200

long-chain fatty acid activation
1. acyl-coenzyme A ligase, EC 6.2.1.3
   ATP + CoA + ocdca → PPi + AMP + H+ + strcoa  (cytosol)
   Genes: METME_RS17655 and METME_RS17645 and METME_RS17665 and METME_RS06140 and METME_RS10365 and METME_RS17660 and METME_RS01675
2. acyl-coenzyme A ligase, EC 6.2.1.3
   ATP + CoA + Myristic acid → PPi + AMP + H+ + Myristoyl-CoA  (cytosol)
   Genes: METME_RS17655 and METME_RS17645 and METME_RS17665 and METME_RS06140 and METME_RS10365 and METME_RS17660 and METME_RS01675

Carbon fixation pathways in prokaryotes
1. Succinate:(acceptor) oxidoreductase, EC 1.3.99.1
   Fumarate + FADH2 → FAD + Succinate + H+  (cytosol)
   Genes: METME_RS10740 or METME_RS10745 or (METME_RS10750 and METME_RS10755)

Glycerolipid metabolism
1. Glycerol:NAD+ oxidoreductase, EC 1.1.1.-, 1.1.1.1, 1.1.1.21
   NAD + Glycerol ⇌ NADH + H+ + D-Glyceraldehyde  (cytosol)
   Genes: METME_RS18500 and METME_RS07585
2. D-Glyceraldehyde:NAD+ oxidoreductase, EC 1.2.1.3
   H2O + NAD + D-Glyceraldehyde → NADH + 2 H+ + Glycerate  (cytosol)
   Genes: METME_RS18925

superpathway of cytosolic glycolysis (plants), pyruvate dehydrogenase and TCA cycle
1. 2-Oxoglutarate dehydrogenase complex, EC 1.2.1.M9, 1.2.4.2, 1.8.1.4
   NAD + CoA + 2-Oxoglutarate ⇌ NADH + CO2 + Succinyl-CoA  (cytosol)
   Genes: METME_RS09555 or METME_RS09550

Channel-type facilitator
1. potassium transport out via proton antiport, EC 2.A.37.-.-
   H+ [extracellular space] + K+ [cytosol] ⇌ H+ [cytosol] + K+ [extracellular space]
   Genes: (METME_RS04100 and METME_RS20630 and METME_RS09235) or METME_RS02935

Biosynthesis of siderophore group nonribosomal peptides
1. isochorismate pyruvate-lyase (salicylate-forming), EC 4.2.99.21
   Isochorismate → Pyruvate + SALC  (cytosol)
   Genes: METME_RS01935

trehalose biosynthesis I
1. UDPglucose:D-glucose-6-phosphate 1-alpha-D-glucosyltransferase, EC 2.4.1.15
   UDP-glucose + D-glucose-6-phosphate ⇌ UDP + Trehalose 6-phosphate  (cytosol)
   Genes: METME_RS02945

Nucleotide Metabolism
1. adenylate kinase (Inorganic triphosphate)
   AMP + Triphosphate ⇌ ADP + PPi  (cytosol)
   Genes: METME_RS20180

Aminobenzoate degradation
1. 4-Nitrophenyl phosphate phosphohydrolase, EC 3.1.3.1, 3.1.3.2, 3.1.3.41
   H2O + 4-Nitrophenyl phosphate → Phosphate + PNP  (cytosol)
   Genes: METME_RS04590 and METME_RS16390 and METME_RS02725

superpathway of histidine, purine, and pyrimidine biosynthesis
1. (S)-dihydroorotate:quinone oxidoreductase, EC 1.3.3.1, 1.3.5.2
   S-Dihydroorotate + Ubiquinone-8 → Orotate + Ubiquinol-8  (cytosol)
   Genes: METME_RS03680

Transport, Outer Membrane Porin
1. Potassium uptake, EC 1.A.1.-.-
   K+ [extracellular space] ⇌ K+ [cytosol]
   Genes: METME_RS04570 and METME_RS09630 and METME_RS03070 and METME_RS07740

pyruvate fermentation to ethanol II
1. pyruvate carboxy-lyase (acetaldehyde-forming), EC 4.1.1.1
   Pyruvate + H+ ⇌ CO2 + Acetaldehyde  (cytosol)
   Genes: METME_RS18770

superpathway of purine nucleotides de novo biosynthesis II
1. glycinamide ribonucleotide transformylase, EC 2.1.2.-
   ATP + Formate + GAR → ADP + Phosphate + H+ + N-Formyl-GAR  (cytosol)
   Genes: METME_RS05450

pentose phosphate pathway (oxidative branch) I
1. D-glucose-6-phosphate:NADP+ 1-oxidoreductase, EC 1.1.1.363, 1.1.1.49
   NADP + D-glucose-6-phosphate ⇌ NADPH + H+ + 6-phospho-D-glucono-1-5-lactone  (cytosol)
   Genes: METME_RS14620 and METME_RS03245 and METME_RS02750 and METME_RS04095

Fatty acid activation
1. fatty-acid--CoA ligase (octadecenoate)
   ATP + CoA + octadecenoate → PPi + AMP + Octadecenoyl-CoA  (cytosol)
   Genes: METME_RS17655 and METME_RS17645 and METME_RS17665 and METME_RS06140 and METME_RS10365 and METME_RS17660 and METME_RS01675

Benzoate degradation
1. 4-oxalocrotonate tautomerase, EC 5.3.2.-, 5.3.2.6
   2-Hydroxymuconate → 4-Oxalocrotonate  (cytosol)
   Genes: METME_RS12375 and METME_RS17905

Phenylalanine metabolism
1. L-Phenylalanine:2-oxoglutarate aminotransferase, EC 2.6.1.1, 2.6.1.5, 2.6.1.57
   2-Oxoglutarate + L-Phenylalanine ⇌ L-Glutamate + Phenylpyruvate  (cytosol)
   Genes: METME_RS03385 and METME_RS09455

Valine, leucine, and isoleucine metabolism
1. 3-isopropylmalate dehydrogenase
   NAD + 2-Isopropylmalate → NADH + CO2 + 4MOP  (cytosol)

Fatty acid synthesis
1. b-ketoacyl synthetase (n-C18:1)
   15 NADPH + Acetyl-CoA + 22 H+ + 8 Malonyl-CoA → 7 H2O + 15 NADP + 9 CoA + 8 CO2 + octadecenoate  (cytosol)

L-leucine degradation I
1. 4-methyl-2-oxopentanoate:NAD+ oxidoreductase (CoA-mehtylpropanoylating), EC 1.2.1.25
   NAD + CoA + 4MOP → NADH + CO2 + Isovaleryl-CoA  (cytosol)

Teichoic acid biosynthesis
1. trans-hexaprenyltranstransferase, EC 2.5.1.-, 2.5.1.30
   Isopentenyldiphosphate + all-trans-Hexaprenyl diphosphate → PPi + H+ + all-trans-Heptaprenyl diphosphate  (cytosol)

Toluene degradation
1. 4-Hydroxybenzaldehyde:NADP+ oxidoreductase, EC 1.2.1.7
   H2O + NADP + p-Hydroxybenzaldehyde → NADPH + 2 H+ + 4-Hydroxybenzoate  (cytosol)

L-lysine biosynthesis I
1. L-Aspartate-4-semialdehyde hydro-lyase (adding pyruvate and cyclizing), EC 4.2.1.52
   Pyruvate + L-Aspartate4-semialdehyde → 2 H2O + H+ + Dihydrodipicolinate  (cytosol)

L-isoleucine degradation I
1. (S)-3-methyl-2-oxopentanoate:NAD+ 2-oxidoreductase (CoA-methylbutanoylating), EC 1.2.1.-, 1.2.1.25
   NAD + CoA + 3MOP → NADH + CO2 + 2-Methylbutyryl-CoA  (cytosol)

Threonine and Lysine Metabolism
1. diaminopimelate dehydrogenase
   NADPH + NH3 + 2 H+ + tetrahydrodipicolinate → NADP + meso-2,6-Diaminopimelate  (cytosol)

Lipids
1. b-ketoacyl synthetase (n-C14:0)
   12 NADPH + Acetyl-CoA + 17 H+ + 6 Malonyl-CoA → 5 H2O + 12 NADP + 7 CoA + 6 CO2 + Myristic acid  (cytosol)